Alternate Carbon Metabolism in Bacillus subtilis subsp. subtilis str. 168
Subsystem of pl1_transposed_filled_constrained (YahyaFarooqi/AntiGEM), a genome-scale metabolic model of Bacillus subtilis subsp. subtilis str. 168. It holds 6 reactions and 5 genes.
The model file names no subsystems; reactions are grouped by the subsystem or pathway that their identifiers have in BiGG, VMH, KEGG or MetaCyc, so a group may be only a fragment of its pathway.

1. Glycerol kinase (GLYK), EC 2.7.1.30
   ATP + Glycerol -> ADP + Glycerol 3-phosphate + H+  (cytosol)
   Genes: glpK [BSU09290]
   Rhea 21644, 21645; KEGG R00847; MetaNetX MNXR100348

2. Phosphopentomutase (PPM), EC 5.4.2.7, 5.4.2.2
   Alpha-D-Ribose 1-phosphate <-> Alpha-D-Ribose 5-phosphate  (cytosol)
   Genes: deoB [BSU23500]
   MetaNetX MNXR103115

3. Phosphopentomutase 2 (deoxyribose) (PPM2), EC 5.4.2.7
   2-Deoxy-D-ribose 1-phosphate <-> 2-Deoxy-D-ribose 5-phosphate  (cytosol)
   Genes: deoB [BSU23500]
   Rhea 25208, 27660; KEGG R02749; MetaNetX MNXR103116

4. Deoxyribose-phosphate aldolase (DRPA), EC 4.1.2.4
   2-Deoxy-D-ribose 5-phosphate <-> Acetaldehyde + Glyceraldehyde 3-phosphate  (cytosol)
   Genes: deoC [BSU39420]
   Rhea 12823, 12822; KEGG R01066; MetaNetX MNXR97787

5. Fructose-1-phosphate kinase (FRUK), EC 2.7.1.56
   ATP + D-Fructose 1-phosphate -> ADP + D-Fructose 1,6-bisphosphate + H+  (cytosol)
   Genes: fruK [BSU14390]
   Rhea 14216, 14213; MetaNetX MNXR99652

6. Phosphoglucomutase (PGMT), EC 5.4.2.2, 5.4.2.8, 5.4.2.5
   D-Glucose 1-phosphate <-> D-Glucose 6-phosphate  (cytosol)
   Genes: glmM [BSU01770]
   KEGG R08639; MetaNetX MNXR102548